One subsystem of Reduced_model_CF_ZeLa_P8_Bio146 (LewisLabUCSD/iCHO3K), a genome-scale metabolic model of an organism or community that the file does not name: 19 reactions and 13 genes.

1. N-((R)-Pantothenoyl)-L-cysteine carboxy-lyase Pantothenate and CoA biosynthesis EC:4.1.1.30
   H+ + n-[(r)-pantothenoyl]-l-cysteinate <=> co2 + pantetheine  (cytosol)

2. ATP:pantetheine 4'-phosphotransferase
   atp c10h12n5o13p3 + pantetheine => H+ + adp c10h12n5o10p2 + pantetheine 4'-phosphate  (cytosol)
   Genes: Pank3 or Pank2 or Pank1 or Pank4

3. phosphatase (pan4p), EC 3.1.3.-
   h2o + pantetheine 4'-phosphate => phosphate + pantetheine  (cytosol)

4. Hydrolase Class ( RXN R02973), EC 3.5.1.92
   h2o + pantetheine => (r)-pantothenate + cysteamine  (cytosol)
   Genes: Vnn1

5. pantothenate kinase, EC 2.7.1.33
   atp c10h12n5o13p3 + (r)-pantothenate => H+ + adp c10h12n5o10p2 + d-4'-phosphopantothenate  (cytosol)
   Genes: Pank3 or Pank2 or Pank1 or Pank4

6. (R)-4-Phosphopantothenate:L-cysteine ligase EC:6.3.2.5
   l-cysteine + ctp c9h12n3o14p3 + d-4'-phosphopantothenate => H+ + diphosphate + cmp c9h12n3o8p + n-((r)-4-phosphopantothenoyl)-l-cysteine  (cytosol)
   Genes: Ppcs

7. phosphopantothenoylcysteine decarboxylase, EC 4.1.1.36
   H+ + n-((r)-4-phosphopantothenoyl)-l-cysteine => co2 + pantetheine 4'-phosphate  (cytosol)
   Genes: Ppcdc

8. Phosphopantetheine adenylyltransferase (EC 2.7.7.3)
   atp c10h12n5o13p3 + H+ + pantetheine 4'-phosphate => diphosphate + dephospho-coa  (cytosol)
   Genes: Coasy

9. dephospho-CoA kinase, EC 2.7.1.24
   atp c10h12n5o13p3 + dephospho-coa => H+ + CoA + adp c10h12n5o10p2  (cytosol)
   Genes: Coasy

10. phosphopantothenate-cysteine ligase, EC 6.3.2, 6.3.2.5
   atp c10h12n5o13p3 + l-cysteine + d-4'-phosphopantothenate => amp c10h12n5o7p + H+ + diphosphate + n-((r)-4-phosphopantothenoyl)-l-cysteine  (cytosol)
   Genes: Ppcs

11. ATP:pantothenate 4-phosphotransferase, EC 2.7.1.33
   atp c10h12n5o13p3 + n-[(r)-pantothenoyl]-l-cysteinate => H+ + adp c10h12n5o10p2 + n-((r)-4-phosphopantothenoyl)-l-cysteine  (cytosol)
   Genes: Pank3 or Pank2 or Pank1 or Pank4

12. ATP:pantothenate 4-phosphotransferase, EC 2.7.1.33
   atp c10h12n5o13p3 + n-[(r)-pantothenoyl]-l-cysteinate => H+ + adp c10h12n5o10p2 + n-((r)-4-phosphopantothenoyl)-l-cysteine  (mitochondrion)
   Genes: Pank3 or Pank2 or Pank1 or Pank4

13. N-[(R)-4-Phosphopantothenoyl]-L-cysteine carboxy-lyase Pantothenate and CoA biosynthesis EC:4.1.1.36
   H+ + n-((r)-4-phosphopantothenoyl)-l-cysteine <=> co2 + pantetheine 4'-phosphate  (mitochondrion)
   Genes: Ppcdc

14. ATP:pantetheine-4-phosphate adenylyltransferase Pantothenate and CoA biosynthesis EC:2.7.7.3
   H+ + atp c10h12n5o13p3 + pantetheine 4'-phosphate => diphosphate + dephospho-coa  (mitochondrion)
   Genes: Coasy

15. ATP:dephospho-CoA 3-phosphotransferase Pantothenate and CoA biosynthesis EC:2.7.1.24
   atp c10h12n5o13p3 + dephospho-coa => CoA + H+ + adp c10h12n5o10p2  (mitochondrion)
   Genes: Coasy

16. Lysosomal Acid Phosphorylase (CoA)
   h2o + CoA => phosphate + dephospho coenzyme a  (lysosome)
   Genes: Acp2 or Acp3 or Acp6 or Acp5

17. ATP:pantothenate 4-phosphotransferase Pantothenate and CoA biosynthesis EC:2.7.1.33, EC 2.7.1.34
   atp c10h12n5o13p3 + pantetheine => H+ + adp c10h12n5o10p2 + pantetheine 4'-phosphate  (mitochondrion)
   Genes: Pank3 or Pank2 or Pank1 or Pank4

18. phosphopantetheinyl transferase, EC 2.7.8.7
   CoA + apoprotein => adenosine 3',5'-bismonophosphate + acyl carrier protein  (cytosol)
   Genes: Aasdhppt

19. [Acyl-carrier-protein] 4-pantetheine-phosphohydrolase Pantothenate and CoA biosynthesis EC:3.1.4.14
   h2o + acyl carrier protein => apoprotein + pantetheine 4'-phosphate  (cytosol)

Subsystem: COA METABOLISM